Glycine, serine and threonine metabolism in Thermobifida fusca (strain YX)
Subsystem of Path2Models BMID000000141167, a genome-scale metabolic model of Thermobifida fusca (strain YX). It holds 31 reactions and 57 genes.
The model assigns no subsystems; reactions are grouped by the KEGG pathway of their KEGG reaction, so a group may be only a fragment of its pathway. Arrows are two-way because the pipeline did not curate directions.

- H2O + ectoine zwitterion <-> N(4)-acetyl-L-2,4-diaminobutyric acid zwitterion in the intracellular. Ectoine hydro-lyase (EC 4.2.1.108), encoded by TFU_RS01495 [Tfu_0302] or MetaCyc_GI42_309_MONOMER. KEGG R06979.
- H(+) + CoA + N(4)-acetyl-L-2,4-diaminobutyric acid zwitterion <-> acetyl-CoA(4-) + L-2,4-diazaniumylbutyrate in the intracellular. L-2,4-diaminobutyrate acetyltransferase (EC 2.3.1.178), encoded by ectA [Tfu_0300] or MetaCyc_GI42_307_MONOMER. KEGG R06978.
- 2-oxoglutarate + L-2,4-diazaniumylbutyrate <-> L-aspartate 4-semialdehyde + L-glutamate in the intracellular. L-2,4-diaminobutyrate:2-oxoglutarate 4-aminotransferase (EC 2.6.1.-, 2.6.1.76), encoded by ectB [Tfu_0301] or MetaCyc_GI42_308_MONOMER. KEGG R06977.
- H(+) + 4-phosphonato-L-aspartic acid(2-) + NADPH <-> L-aspartate 4-semialdehyde + NADP(+) + phosphate in the intracellular. L-Aspartate-4-semialdehyde:NADP+ oxidoreductase (phosphorylating) (EC 1.2.1.11), encoded by TFU_RS00200 [Tfu_0042] or MetaCyc_GI42_44_MONOMER. KEGG R02291.
- H(+) + NADH(2-) + L-aspartate 4-semialdehyde <-> L-homoserine zwitterion + NAD(+) in the intracellular. L-Homoserine:NAD+ oxidoreductase (EC 1.1.1.3), encoded by TFU_RS12045 [Tfu_2424]. KEGG R01773.
- H(+) + O-phosphonato-L-homoserine(2-) + ADP <-> ATP + L-homoserine zwitterion in the intracellular. ATP:L-homoserine O-phosphotransferase (EC 2.7.1.39), encoded by thrB [Tfu_2422] or MetaCyc_GI42_2449_MONOMER. KEGG R01771.
- H(+) + L-aspartate 4-semialdehyde + NADPH <-> L-homoserine zwitterion + NADP(+) in the intracellular. L-homoserine:NADP+ oxidoreductase (EC 1.1.1.3), encoded by TFU_RS12045 [Tfu_2424] or MetaCyc_GI42_2451_MONOMER. KEGG R01775.
- H2O + betaine aldehyde + NADP(+) <-> 2 H(+) + betaine + NADPH in the intracellular. p-Cumic alcohol:NADP+ oxidoreductase (EC 1.2.1.8), encoded by TFU_RS01385 [Tfu_0279] or TFU_RS06415 [Tfu_1287] or TFU_RS07280 [Tfu_1471] or TFU_RS08750 [Tfu_1776]. KEGG R02566.
- H2O + betaine aldehyde + NAD(+) <-> 2 H(+) + NADH(2-) + betaine in the intracellular. p-cumic alcohol:NAD+ oxidoreductase (EC 1.2.1.3, 1.2.1.8), encoded by TFU_RS01385 [Tfu_0279] or TFU_RS06415 [Tfu_1287] or TFU_RS07280 [Tfu_1471] or TFU_RS08750 [Tfu_1776] or MetaCyc_GI42_286_MONOMER or MetaCyc_GI42_1301_MONOMER or MetaCyc_GI42_1479_MONOMER or MetaCyc_GI42_1780_MONOMER. KEGG R02565.
- homocysteine zwitterion + betaine <-> N,N-dimethylglycine zwitterion + L-methionine zwitterion in the intracellular. Trimethylaminoacetate:L-homosysteine S-methyltransferase (EC 2.1.1.5), encoded by metH [Tfu_1825]. KEGG R02821.
- H(+) + NADH(2-) + 3-phospho-hydroxypyruvate <-> 3-phospho-D-glycerate + NAD(+) in the intracellular. 3-Phospho-D-glycerate:NAD+ 2-oxidoreductase (EC 1.1.1.95), encoded by serA [Tfu_0614] or MetaCyc_GI42_627_MONOMER. KEGG R01513.
- 3-phospho-D-glycerate <-> 2-phospho-D-glycerate in the intracellular. 2-Phospho-D-glycerate 2,3-phosphomutase (EC 5.4.2.1, 5.4.2.4), encoded by TFU_RS09610 [Tfu_1953] or TFU_RS10725 [Tfu_2169] or TFU_RS14500 [Tfu_2911] or MetaCyc_GI42_2186_MONOMER or MetaCyc_GI42_2761_MONOMER or MetaCyc_GI42_2953_MONOMER. KEGG R01518.
- H(+) + 3-phospho-D-glycerate + ADP <-> D-glycerate + ATP in the intracellular. ATP:(R)-glycerate 3-phosphotransferase (EC 2.7.1.31), encoded by TFU_RS05045 [Tfu_1010] or MetaCyc_GI42_1028_MONOMER. KEGG R01514.
- H(+) + NADH(2-) + lipoylprotein <-> dihydrolipoylprotein + NAD(+) in the intracellular. dihydrolipoylprotein:NAD+ oxidoreductase (EC 1.8.1.4), encoded by lpdA [Tfu_0994] or TFU_RS12720 [Tfu_2559]. KEGG R03815.
- NH4(+) + dihydrolipoylprotein + (6R)-5,10-methylenetetrahydrofolate <-> (6S)-5,6,7,8-tetrahydrofolate + S(8)-aminomethyldihydrolipoylprotein in the intracellular. S-aminomethyldihydrolipoylprotein:(6S)-tetrahydrofolate aminomethyltransferase (ammonia-forming) (EC 2.1.2.10), encoded by gcvT [Tfu_2351] or glyA [Tfu_2353]. KEGG R04125.
- CO(2) + S(8)-aminomethyldihydrolipoylprotein <-> glycine + lipoylprotein in the intracellular. glycine:lipoylprotein oxidoreductase (decarboxylating and acceptor-aminomethylating) (EC 1.4.4.2), encoded by gcvP [Tfu_1398]. KEGG R03425.
- (6R)-5,10-methylenetetrahydrofolate + H2O + glycine <-> L-serine + (6S)-5,6,7,8-tetrahydrofolate in the intracellular. 5,10-Methylenetetrahydrofolate:glycine hydroxymethyltransferase (EC 2.1.2.1), encoded by glyA [Tfu_2353] or gcvT [Tfu_2351] or MetaCyc_GI42_2376_MONOMER. KEGG R00945.
- H2O + L-cystathionine dizwitterion <-> homocysteine zwitterion + L-serine in the intracellular. L-serine hydro-lyase (adding homocysteine; L-cystathionine-forming) (EC 4.2.1.22), encoded by TFU_RS02185 [Tfu_0438] or MetaCyc_GI42_449_MONOMER. KEGG R01290.
- H2O + O-phospho-L-serine <-> L-serine + phosphate in the intracellular. O-phospho-L-serine phosphohydrolase (EC 3.1.3.2, 3.1.3.26, 3.1.3.3, 3.1.3.8), encoded by serB [Tfu_0136] or MetaCyc_GI42_142_MONOMER. KEGG R00582.
- NH4(+) + pyruvate <-> L-serine in the intracellular. L-serine ammonia-lyase (EC 4.2.1.13, 4.3.1.15, 4.3.1.17, 4.3.1.19), encoded by TFU_RS08575 [Tfu_1741]. KEGG R00220.
- H(+) + CMP + 3-sn-phosphatidyl-L-serine <-> a CDP-diacylglycerol + L-serine in the intracellular. CDP-diacylglycerol:L-serine 3-phosphatidyltransferase (EC 2.7.8.8), encoded by pssA [Tfu_1895] or MetaCyc_GI42_1899_MONOMER. KEGG R01800.
- H2O + D-glyceraldehyde 3-phosphate + L-tryptophan zwitterion <-> L-serine + (1S,2R)-1-C-(indol-3-yl)glycerol 3-phosphate(2-) in the intracellular. L-serine hydro-lyase [adding 1-C-(indol-3-yl)glycerol 3-phosphate; L-tryptophan and glyceraldehyde-3-phosphate-forming] (EC 4.2.1.20), encoded by trpB [Tfu_1165] or trpA [Tfu_1166] or MetaCyc_GI42_1183_MONOMER or MetaCyc_GI42_1184_MONOMER. KEGG R02722.
- H2O + L-cysteine zwitterion <-> H(+) + L-serine + hydrogen sulfide in the intracellular. L-serine hydro-lyase (adding hydrogen sulfide, L-cysteine-forming) (EC 4.2.1.22, 4.4.1.1), encoded by TFU_RS02185 [Tfu_0438]. KEGG R00891.
- L-serine + glyoxylate <-> glycine + 3-hydroxypyruvate in the intracellular. L-Serine:glyoxylate aminotransferase (EC 2.6.1.45), encoded by glyA [Tfu_2353]. KEGG R00588.
- 2 H(+) + NADH(2-) + L-2-amino-3-oxobutanoate <-> L-threonine zwitterion + NAD(+) in the intracellular. L-threonine:NAD+ oxidoreductase (EC 1.1.1.103), no gene assigned. KEGG R01465.
- NH4(+) + 2-oxobutanoate <-> L-threonine zwitterion in the intracellular. L-threonine ammonia-lyase (2-oxobutanoate-forming) (EC 4.3.1.19), encoded by TFU_RS08575 [Tfu_1741] or MetaCyc_GI42_1745_MONOMER. KEGG R00996.
- O-phosphonato-L-homoserine(2-) + H2O <-> L-threonine zwitterion + phosphate in the intracellular. O-phospho-L-homoserine phosphate-lyase (adding water;L-threonine-forming) (EC 4.2.3.1, 4.2.99.2), encoded by thrC [Tfu_0226] or thrC [Tfu_2423] or MetaCyc_GI42_233_MONOMER or MetaCyc_GI42_2450_MONOMER. KEGG R01466.
- 2-oxoglutarate + O-phospho-L-serine <-> 3-phospho-hydroxypyruvate + L-glutamate in the intracellular. 3-Phosphoserine:2-oxoglutarate aminotransferase (EC 2.6.1.52), encoded by serC [Tfu_0246] or MetaCyc_GI42_253_MONOMER. KEGG R04173.
- ATP + L-aspartate(1-) <-> 4-phosphonato-L-aspartic acid(2-) + ADP in the intracellular. ATP:L-aspartate 4-phosphotransferase (EC 2.7.2.4), encoded by TFU_RS00205 [Tfu_0043] or MetaCyc_GI42_45_MONOMER. KEGG R00480.
- H2O + L-cystathionine dizwitterion <-> NH4(+) + 2-oxobutanoate + L-cysteine zwitterion in the intracellular. L-cystathionine cysteine-lyase (deaminating; 2-oxobutanoate-forming) (EC 4.4.1.1), encoded by MetaCyc_GI42_451_MONOMER. KEGG R01001.
- NH4(+) + hydrogen peroxide + methylglyoxal <-> ammonioacetone + H2O + dioxygen in the intracellular. aminoacetone:oxygen oxidoreductase(deaminating) (EC 1.4.3.21, 1.4.3.4), no gene assigned. KEGG R02529.